Path2Models BMID000000141561: Fatty acid elongation
Organism: Lactobacillus reuteri (strain ATCC 55730 / SD2112)
2 reactions and 1 gene.
The model assigns no subsystems; reactions are grouped by the KEGG pathway of their KEGG reaction, so a group may be only a fragment of its pathway. Arrows are two-way because the pipeline did not curate directions.

1. butanoyl-CoA:acetyl-CoA C-butanoyltransferase, EC 2.3.1.155, 2.3.1.16, 2.3.1.9
   CoA + 3-oxohexanoyl-CoA ⇌ acetyl-CoA(4-) + butanoyl-CoA  (intracellular)
   Genes: HMPREF0538_21197

2. Palmitoyl-CoA hydrolase, EC 3.1.2.2, 3.1.2.22
   H2O + palmitoyl-CoA ⇌ H(+) + palmitate + CoA  (intracellular)